One subsystem of blankName (saracardoso/Metabolic_Models), a genome-scale metabolic model of Homo sapiens: 8 reactions and 7 genes.

- L-carnitine [cytosol] + malonyl-carnitin [peroxisome] => L-carnitine [peroxisome] + malonyl-carnitin [cytosol]. MAR03027, no gene assigned. PMID 14598172, 18406340, 6361812, 8132483, 1735445, 1988962, 2351134, 2355017, 7892212. MetaNetX MNXR105420. Closed in the default model.
- L-carnitine [cytosol] + O-propanoylcarnitine [peroxisome] <=> L-carnitine [peroxisome] + O-propanoylcarnitine [cytosol]. MAR03035, encoded by SLC25A20 or SLC25A29. MetaNetX MNXR96897.
- CoA + O-propanoylcarnitine <=> L-carnitine + propanoyl-CoA in the peroxisome. MAR03037 (EC 2.3.1.137), encoded by CRAT. PMID 2351134, 12562770. MetaNetX MNXR124918.
- CoA + malonyl-carnitin => L-carnitine + malonyl-CoA in the peroxisome. MAR03028 (EC 2.3.1.21), encoded by CPT1A or CPT1C or CPT1B. PMID 1735445, 1988962, 2355017, 6361812, 7892212. KEGG R01923; MetaNetX MNXR105343, MNXR107232. Closed in the default model.
- L-carnitine [cytosol] + O-acetylcarnitine [peroxisome] => L-carnitine [peroxisome] + O-acetylcarnitine [cytosol]. MAR03029, encoded by CRAT. PMID 14598172, 1735445, 18406340, 1988962, 2351134, 2355017, 6361812, 7892212, 8132483. MetaNetX MNXR96898. Closed in the default model.
- CoA + O-acetylcarnitine => acetyl-CoA + L-carnitine in the peroxisome. MAR03030 (EC 2.3.1.7), encoded by CRAT. PMID 2351134, 12562770, 14598172, 2351134, 6361812, 8132483. KEGG R02396; MetaNetX MNXR96926. Closed in the default model.
- L-carnitine [cytosol] + L-octanoylcarnitine [peroxisome] => L-carnitine [peroxisome] + L-octanoylcarnitine [cytosol]. MAR03033, encoded by SLC25A20 or SLC25A29. PMID 14598172, 18406340, 6361812, 8132483, 1735445, 1988962, 2351134, 2355017, 7892212. MetaNetX MNXR105416. Closed in the default model.
- CoA + L-octanoylcarnitine => L-carnitine + octanoyl-CoA in the peroxisome. MAR03034 (EC 2.3.1.137), encoded by CROT. PMID 1735445, 1988962, 2355017, 6361812, 7892212. KEGG R03779; MetaNetX MNXR108416, MNXR96425. Closed in the default model.

Subsystem: Carnitine shuttle (peroxisomal)